One subsystem of 1717.498 (emmamglass/PATHGENN), a genome-scale metabolic model of Corynebacterium diphtheriae: 10 reactions and 9 genes.
The model file names no subsystems; reactions are grouped by the subsystem or pathway that their identifiers have in BiGG, VMH, KEGG or MetaCyc, so a group may be only a fragment of its pathway.
The model names genes by KEGG entries, such as cdp:CD241_0456. These are probably homologs, not this organism's own genes.

1. N-Acetyl-D-glucosamine 6-phosphate 2-epimerase, EC 5.1.3.9
   N-Acetyl-D-glucosamine 6-phosphate <=> N-Acetylmannosamine 6-phosphate  (cytosol)
   Genes: cdp:CD241_0456

2. UDP-N-acetylmuramate:NADP+ oxidoreductase, EC 1.1.1.158, 1.3.1.98
   UDP-MurNAc + NADP <=> NADPH + H+ + UDP-N-acetylglucosamine enolpyruvate  (cytosol)
   Genes: cdp:CD241_0323

3. UDP-N-acetylmuramate:NADP+ oxidoreductase, EC 1.1.1.158, 1.3.1.98
   UDP-MurNAc + NAD <=> NADH + H+ + UDP-N-acetylglucosamine enolpyruvate  (cytosol)
   Genes: cdp:CD241_0323

4. chitobiose N-acetylglucosaminohydrolase, EC 3.2.1.52
   Chitobiose + H2O <=> 2 N-Acetyl-beta-D-glucosamine  (cytosol)
   Genes: cdz:CD31A_2191 or efa:EF0114

5. N-Acetyl-D-glucosamine-6-phosphate amidohydrolase, EC 3.5.1.25
   H2O + N-Acetyl-D-glucosamine 6-phosphate <=> Acetate + D-Glucosamine phosphate  (cytosol)
   Genes: cdp:CD241_0457

6. Phosphoglucosamine Mutase, EC 5.4.2.10
   D-Glucosamine phosphate <=> D-Glucosamine1-phosphate  (cytosol)
   Genes: cdd:CDCE8392_0508

7. Glucosamine-1-Phosphate N-Acetyltransferase, EC 2.3.1.157
   Acetyl-CoA + D-Glucosamine1-phosphate => CoA + H+ + N-Acetyl-D-glucosamine1-phosphate  (cytosol)
   Genes: cdz:CD31A_0909

8. Udp-N-Acetylglucosamine Diphosphorylase, EC 2.7.7.23
   N-Acetyl-D-glucosamine1-phosphate + UTP <=> PPi + UDP-N-acetylglucosamine  (cytosol)
   Genes: cdz:CD31A_0909

9. Phosphoenolpyruvate:Udp-N-Acetyl-D-Glucosamine 1-Carboxyvinyl-Transferase, EC 2.5.1.7
   UDP-N-acetylglucosamine + Phosphoenolpyruvate => UDP-N-acetylglucosamine enolpyruvate + Phosphate  (cytosol)
   Genes: cdi:DIP1887

10. D-Glucosamine-6-Phosphate Aminohydrolase (Ketol Isomerizing), EC 3.5.99.6
   H2O + D-Glucosamine phosphate <=> NH3 + 6-O-phosphonato-beta-D-fructofuranose  (cytosol)
   Genes: cdp:CD241_0458

Genes: cdi:DIP1887, cdd:CDCE8392_0508, cdp:CD241_0456, cdp:CD241_0323, cdz:CD31A_2191, efa:EF0114, cdp:CD241_0457, cdp:CD241_0458, cdz:CD31A_0909

Subsystem: Amino sugar and nucleotide sugar metabolism